# Folate biosynthesis - Staphylococcus aureus subsp. aureus FDAARGOS_5
KEGG pathway sauf00790
Organism: Staphylococcus aureus subsp. aureus FDAARGOS_5 (Prokaryotes > Bacteria > Bacilli > Staphylococcus)
Projected from a reference pathway through KEGG orthologs, so not all of it need apply to this organism.
Class: Metabolism > Metabolism of cofactors and vitamins

[Tetrahydrofolate biosynthesis, GTP => THF (module M00126, complete in this genome)]
Step 1: GTP => Formamidopyrimidine nucleoside triphosphate. GTP + H2O <=> Formamidopyrimidine nucleoside triphosphate (R00428, EC 3.5.4.16). Catalysed by GTP cyclohydrolase IB: X998_0608.
Step 2: Formamidopyrimidine nucleoside triphosphate => 2,5-Diaminopyrimidine nucleoside triphosphate. Formamidopyrimidine nucleoside triphosphate + H2O <=> 2,5-Diaminopyrimidine nucleoside triphosphate + Formate (R05046, EC 3.5.4.16). Catalysed by GTP cyclohydrolase IB: X998_0608.
Step 3: 2,5-Diaminopyrimidine nucleoside triphosphate <=> 2,5-Diamino-6-(5'-triphosphoryl-3',4'-trihydroxy-2'-oxopentyl)-amino-4-oxopyrimidine (R05048, EC 3.5.4.16). Catalysed by GTP cyclohydrolase IB: X998_0608.
Step 4: 2,5-Diamino-6-(5'-triphosphoryl-3',4'-trihydroxy-2'-oxopentyl)-amino-4-oxopyrimidine => 7,8-Dihydroneopterin 3'-triphosphate. 7,8-Dihydroneopterin 3'-triphosphate + H2O <=> 2,5-Diamino-6-(5'-triphosphoryl-3',4'-trihydroxy-2'-oxopentyl)-amino-4-oxopyrimidine (R04639, EC 3.5.4.16). Catalysed by GTP cyclohydrolase IB: X998_0608.
Step 5: 7,8-Dihydroneopterin 3'-triphosphate => Dihydroneopterin phosphate. Reaction R04638. No gene is listed for this step.
Step 6: Dihydroneopterin phosphate => 7,8-Dihydroneopterin. Reaction R04621. No gene is listed for this step.
- Alternative to steps 5-6: 7,8-Dihydroneopterin 3'-triphosphate => 7,8-Dihydroneopterin. 7,8-Dihydroneopterin 3'-triphosphate + 3 H2O <=> 7,8-Dihydroneopterin + 3 Orthophosphate (R04620, EC 3.1.3.1). Catalysed by alkaline phosphatase: X998_2610.
Step 7: 7,8-Dihydroneopterin => 6-(Hydroxymethyl)-7,8-dihydropterin. 7,8-Dihydroneopterin <=> Glycolaldehyde + 6-(Hydroxymethyl)-7,8-dihydropterin (R03504, EC 4.1.2.25). Catalysed by 7,8-dihydroneopterin aldolase/epimerase/oxygenase: folB (X998_0546).
Step 8: 6-(Hydroxymethyl)-7,8-dihydropterin => 6-Hydroxymethyl-7,8-dihydropterin diphosphate. ATP + 6-(Hydroxymethyl)-7,8-dihydropterin <=> AMP + 6-Hydroxymethyl-7,8-dihydropterin diphosphate (R03503, EC 2.7.6.3). Catalysed by 2-amino-4-hydroxy-6-hydroxymethyldihydropteridine diphosphokinase: folK (X998_0547).
Step 9: From the product of step 7: 6-(Hydroxymethyl)-7,8-dihydropterin => Dihydropteroate. 6-(Hydroxymethyl)-7,8-dihydropterin + 4-Aminobenzoate <=> Dihydropteroate + H2O (R03066, EC 2.5.1.15). Catalysed by dihydropteroate synthase: folP (X998_0545).
Step 10: From the product of step 8: 6-Hydroxymethyl-7,8-dihydropterin diphosphate => Dihydropteroate. 6-Hydroxymethyl-7,8-dihydropterin diphosphate + 4-Aminobenzoate <=> Diphosphate + Dihydropteroate (R03067, EC 2.5.1.15). Catalysed by dihydropteroate synthase: folP.
Step 11: Dihydropteroate => Dihydrofolate. ATP + Dihydropteroate + L-Glutamate <=> ADP + Orthophosphate + Dihydrofolate (R02237, EC 6.3.2.12, 6.3.2.17). Catalysed by dihydrofolate synthase / folylpolyglutamate synthase: X998_1676.
Step 12: Dihydrofolate <=> Tetrahydrofolate. Tetrahydrofolate + NAD+ <=> Dihydrofolate + NADH + H+ (R00936, EC 1.5.1.3). Catalysed by dihydrofolate reductase: X998_1434. Alternatively: Tetrahydrofolate + NADP+ <=> Dihydrofolate + NADPH + H+ (R00939, EC 1.5.1.3). Catalysed by dihydrofolate reductase: X998_1434.

[PreQ1 biosynthesis, GTP => 7-Aminomethyl-7-deazaguanine (module M00988, complete in this genome)]
Step 1: GTP => Formamidopyrimidine nucleoside triphosphate. Reaction R00428 (X998_0608), as in step 1 of module M00126.
Step 2: Formamidopyrimidine nucleoside triphosphate => 2,5-Diaminopyrimidine nucleoside triphosphate. Reaction R05046 (X998_0608), as in step 2 of module M00126.
Step 3: 2,5-Diaminopyrimidine nucleoside triphosphate => 2,5-Diamino-6-(5'-triphosphoryl-3',4'-trihydroxy-2'-oxopentyl)-amino-4-oxopyrimidine. Reaction R05048 (X998_0608), as in step 3 of module M00126.
Step 4: 2,5-Diamino-6-(5'-triphosphoryl-3',4'-trihydroxy-2'-oxopentyl)-amino-4-oxopyrimidine => 7,8-Dihydroneopterin 3'-triphosphate. Reaction R04639 (X998_0608), as in step 4 of module M00126.
Step 5: 7,8-Dihydroneopterin 3'-triphosphate => 6-Carboxy-5,6,7,8-tetrahydropterin. 7,8-Dihydroneopterin 3'-triphosphate + H2O <=> 6-Carboxy-5,6,7,8-tetrahydropterin + Acetaldehyde + Triphosphate (R09959, EC 4.1.2.50). Catalysed by 6-pyruvoyltetrahydropterin/6-carboxytetrahydropterin synthase: queD (X998_0760).
Step 6: 6-Carboxy-5,6,7,8-tetrahydropterin => 7-Carboxy-7-carbaguanine. 6-Carboxy-5,6,7,8-tetrahydropterin <=> 7-Carboxy-7-carbaguanine + Ammonia (R10002, EC 4.3.99.3). Catalysed by 7-carboxy-7-deazaguanine synthase: queE (X998_0759).
Step 7: 7-Carboxy-7-carbaguanine => 7-Cyano-7-carbaguanine. 2 ATP + Ammonia + 7-Carboxy-7-carbaguanine <=> 2 AMP + 2 Diphosphate + 7-Cyano-7-carbaguanine (R09978, EC 6.3.4.20). Catalysed by 7-cyano-7-deazaguanine synthase: queC (X998_0761).
Step 8: 7-Cyano-7-carbaguanine => 7-Aminomethyl-7-carbaguanine. 7-Aminomethyl-7-carbaguanine + 2 NADP+ <=> 7-Cyano-7-carbaguanine + 2 NADPH + 2 H+ (R07605, EC 1.7.1.13). Catalysed by 7-cyano-7-deazaguanine reductase: X998_0776.

[Molybdenum cofactor biosynthesis, GTP => molybdenum cofactor (module M00880, complete in this genome)]
Step 1: GTP => (8S)-3',8-Cyclo-7,8-dihydroguanosine 5'-triphosphate. GTP + S-Adenosyl-L-methionine + Reduced acceptor <=> (8S)-3',8-Cyclo-7,8-dihydroguanosine 5'-triphosphate + 5'-Deoxyadenosine + L-Methionine + Acceptor (R09394, EC 4.1.99.22). Catalysed by GTP 3',8-cyclase: moaA (X998_2251).
Step 2: (8S)-3',8-Cyclo-7,8-dihydroguanosine 5'-triphosphate => Precursor Z. (8S)-3',8-Cyclo-7,8-dihydroguanosine 5'-triphosphate + H2O <=> Precursor Z + Diphosphate (R11372, EC 4.6.1.17). Catalysed by cyclic pyranopterin monophosphate synthase: moaC (X998_2257).
Step 3: Precursor Z => Molybdopterin. Precursor Z + 2 Thiocarboxy-[sulfur-carrier protein] <=> Molybdopterin + 2 Sulfur-carrier protein (R09395, EC 2.8.1.12). Catalysed by molybdopterin synthase catalytic subunit: X998_2254.
Step 4: Molybdopterin => Adenylated molybdopterin. ATP + Molybdopterin <=> Diphosphate + Adenylated molybdopterin (R09726, EC 2.7.7.75). Catalysed by molybdopterin adenylyltransferase: X998_2258.
Step 5: Adenylated molybdopterin => Molybdoenzyme molybdenum cofactor. Adenylated molybdopterin + Molybdate <=> Molybdoenzyme molybdenum cofactor + AMP + H2O (R09735, EC 2.10.1.1). Catalysed by molybdopterin molybdotransferase: X998_2256.

[Further reactions]
- GTP => 2,5-Diamino-6-(5-phospho-D-ribosylamino)pyrimidin-4(3H)-one. GTP + 4 H2O <=> Formate + 2,5-Diamino-6-(5-phospho-D-ribosylamino)pyrimidin-4(3H)-one + 2 Orthophosphate (R00425, EC 3.5.4.25). Catalysed by 3,4-dihydroxy 2-butanone 4-phosphate synthase / GTP cyclohydrolase II: X998_1783.
- 7,8-Dihydroneopterin 3'-triphosphate => 6-Pyruvoyltetrahydropterin. 7,8-Dihydroneopterin 3'-triphosphate <=> 6-Pyruvoyltetrahydropterin + Triphosphate (R04286, EC 4.2.3.12). Catalysed by 6-pyruvoyltetrahydropterin/6-carboxytetrahydropterin synthase: queD.
- 7,8-Dihydroneopterin => 7,8-Dihydroxanthopterin. 7,8-Dihydroneopterin + Oxygen <=> 7,8-Dihydroxanthopterin + Formate + Glycolaldehyde (R11037, EC 1.13.11.81). Catalysed by 7,8-dihydroneopterin aldolase/epimerase/oxygenase: folB.
- 7,8-Dihydroneopterin <=> 7,8-Dihydromonapterin (R11073, EC 5.1.99.8). Catalysed by 7,8-dihydroneopterin aldolase/epimerase/oxygenase: folB.
- Dihydrofolate <=> Folate. Dihydrofolate + NAD+ <=> Folate + NADH + H+ (R02235, EC 1.5.1.3). Catalysed by dihydrofolate reductase: X998_1434.
- Folate => Tetrahydrofolate. Tetrahydrofolate + 2 NAD+ <=> Folate + 2 NADH + 2 H+ (R00937, EC 1.5.1.3). Catalysed by dihydrofolate reductase: X998_1434.
- Tetrahydrofolate <=> THF-L-glutamate. ATP + Tetrahydrofolate + L-Glutamate <=> ADP + Orthophosphate + THF-L-glutamate (R00942, EC 6.3.2.17). Catalysed by dihydrofolate synthase / folylpolyglutamate synthase: X998_1676.
- Folate => Tetrahydrofolate. Tetrahydrofolate + 2 NADP+ <=> Folate + 2 NADPH + 2 H+ (R00940, EC 1.5.1.3). Catalysed by dihydrofolate reductase: X998_1434.
- Dihydrofolate <=> Folate. Dihydrofolate + NADP+ <=> Folate + NADPH + H+ (R02236, EC 1.5.1.3). Catalysed by dihydrofolate reductase: X998_1434.
- 7,8-Dihydrobiopterin => Tetrahydrobiopterin. Tetrahydrobiopterin + NADP+ <=> 7,8-Dihydrobiopterin + NADPH + H+ (R11765, EC 1.5.1.3). Catalysed by dihydrofolate reductase: X998_1434.
- Molybdoenzyme molybdenum cofactor => Guanylyl molybdenum cofactor. Molybdoenzyme molybdenum cofactor + GTP <=> Guanylyl molybdenum cofactor + Diphosphate (R11581, EC 2.7.7.77). Catalysed by molybdenum cofactor guanylyltransferase: X998_2252.
- Chorismate => 4-Amino-4-deoxychorismate. Chorismate + L-Glutamine <=> 4-Amino-4-deoxychorismate + L-Glutamate (R01716, EC 2.6.1.85). Catalysed by para-aminobenzoate synthetase component II: X998_0762; para-aminobenzoate synthetase component I: X998_0763.
- 4-Amino-4-deoxychorismate => 4-Aminobenzoate. 4-Amino-4-deoxychorismate <=> 4-Aminobenzoate + Pyruvate (R05553, EC 4.1.3.38). Catalysed by 4-amino-4-deoxychorismate lyase: X998_0764.
- THF-polyglutamate <=> THF-polyglutamate. ATP + THF-polyglutamate(n) + L-Glutamate <=> ADP + Orthophosphate + THF-polyglutamate(n+1) (R04241, EC 6.3.2.17). Catalysed by dihydrofolate synthase / folylpolyglutamate synthase: X998_1676.

[Modules complete in this genome]
- Tetrahydrofolate biosynthesis, GTP => THF (M00126)
- Molybdenum cofactor biosynthesis, GTP => molybdenum cofactor (M00880)
- PreQ1 biosynthesis, GTP => 7-Aminomethyl-7-deazaguanine (M00988)
